Exchange and demand reactions in Latilactobacillus curvatus
Subsystem of Latilactobacillus_curvatus_ELA214061__testmultiplegenomes.RAST.fbamodel (TheMEMOLab/SalmonMicrobialGenomeAtlas_SMGA), a genome-scale metabolic model of Latilactobacillus curvatus. It holds 103 reactions.

Boundary reactions, extracellular_0, both ways: L-methionine R-oxide; Pb; Salicin; Cd2+; GLUM; D-Fructose; Cu2+; D-Mannitol; H+; GLCN; L-Arginine; Ornithine; Maltose; K+; Glycerol; Phosphate; L-Methionine; Choline sulfate; Zn2+; Choline; D-Glucose; Sucrose; Dulcose; Spermidine; Carnitine; D-Methionine; L-Aspartate; N-Acetyl-D-glucosamine; Butyro-betaine; Gly-Cys; Ursin; Putrescine; XAN; Allantoin; Riboflavin; L-Arabinose; Sorbitol; Cytosine; Mg; D-Mannose; Thiamin; L-Lysine; BET; fe3; Mn2+; Co2+; ARSENOBETAINE; L-Methionine S-oxide; Hg2+; TRHL; L-Glutamate; D-Ribose; crotonobetaine; O2; Uracil; L-Glutamine; Methanol; CELB; N-Acetylmuramate; Cl-; Enterobactin; Fe-enterochlin; CO2; Methane; Na+; H2; H2O; L-Alanine; L-Threonine; PAN; L-Serine; Heme; L-Isoleucine; L-Histidine; Niacin; L-Tyrosine; Glycine; L-Tryptophan; L-Valine; S-Adenosyl-L-methionine; L-Cysteine; Pyridoxal; Folate; L-Asparagine; Cbl; L-Leucine; L-Phenylalanine; BIOT; L-Proline; Acetate; Chorismate; Ca2+; meso-2,6-Diaminopimelate; Adenosine; D-Arabinose; 4-Hydroxybenzoate; Myristic acid; Pimelate; 1,2-Diacyl-sn-glycerol dioctadecanoyl; ddca; 5-Aminolevulinate; S-Ribosylhomocysteine.

Boundary reactions, cytosol_0, both ways: Biomass.